Methionine and cysteine metabolism in Abiotrophia defectiva ATCC 49176
Subsystem of Abiotrophia defectiva ATCC 49176 (MrKort/sbml-glpk_converter), a genome-scale metabolic model of Abiotrophia defectiva ATCC 49176. It holds 16 reactions and 12 genes.

1. Methyltransferase (5MTHCYST), EC 2.1.1.-
   H+ + S-Adenosyl-L-homocysteine + 5 Methyltetrahydropteroyltri L glutamate <=> S-Adenosyl-L-methionine + Tetrahydropteroyltri L glutamate  (cytosol)
   Genes: 592010.4.peg.1689

2. S-adenosylhomocysteine nucleosidase reversible (AHCYSNS_r), EC 3.2.2.9
   H2O + S-Adenosyl-L-homocysteine <=> Adenine + S-Ribosyl-L-homocysteine  (cytosol)
   Genes: 592010.4.peg.1165 and 592010.4.peg.1165

3. S-ribosylhomocysteine cleavage enzyme (RHCCE), EC 4.4.1.21
   S-Ribosyl-L-homocysteine => L-homocysteine + 4,5-dihydroxy-2,3-pentanedione  (cytosol)
   Genes: 592010.4.peg.558

4. O-Acetyl-L-homoserine acetate-lyase (AHSERL3), EC 2.5.1.49
   O-Acetyl-L-homoserine + Reduced thioredoxin + thiosulfate(2-) <=> H+ + acetate + L-homocysteine + Oxidized thioredoxin + Sulfite  (cytosol)
   Genes: 592010.4.peg.2800 or 592010.4.peg.511

5. cysteine synthase (Thiosulfate) (CYSS3r), EC 2.5.1.47
   Reduced thioredoxin + thiosulfate(2-) + O-Acetyl-L-serine <=> H+ + acetate + Oxidized thioredoxin + Sulfite + L-cysteine  (cytosol)
   Genes: 592010.4.peg.850

6. Cysteine Desulfhydrase (CYSDS), EC 4.4.1.1
   H2O + L-cysteine => pyruvate + Ammonium + Hydrogen sulfide  (cytosol)
   Genes: 592010.4.peg.1509

7. O-acetylhomoserine (thiol)-lyase (AHSERL2), EC 2.5.1.49
   O-Acetyl-L-homoserine + Hydrogen sulfide => H+ + acetate + L-homocysteine  (cytosol)
   Genes: 592010.4.peg.2800 or 592010.4.peg.511

8. 5-MethyltetrahydrofolateL-homocysteine S-methyltransferase (METSr), EC 2.1.1.13
   L-homocysteine + 5-Methyltetrahydrofolate <=> H+ + 5,6,7,8-Tetrahydrofolate + L-methionine  (cytosol)

9. methionine adenosyltransferase (METAT), EC 1.1.1.40
   H2O + ATP + L-methionine => phosphate + S-Adenosyl-L-methionine + Diphosphate  (cytosol)
   Genes: 592010.4.peg.1601

10. 5 methyltetrahydropteroyltriglutamate homocysteine S methyltransferase (MTHPTGHM), EC 2.1.1.14
   5 Methyltetrahydropteroyltri L glutamate + L-homocysteine => Tetrahydropteroyltri L glutamate + L-methionine  (cytosol)
   Genes: 592010.4.peg.1689

11. cysteine synthase (CYSS), EC 2.5.1.47
   Hydrogen sulfide + O-Acetyl-L-serine => H+ + acetate + L-cysteine  (cytosol)
   Genes: 592010.4.peg.850

12. O-succinylhomoserine lyase (H2S), irreversible (SHSL2), EC 4.2.99.9
   Hydrogen sulfide + O-Succinyl-L-homoserine => H+ + L-homocysteine + Succinate  (cytosol)
   Genes: 592010.4.peg.2800 or 592010.4.peg.511

13. cystathionine b-lyase (CYSTL), EC 4.4.1.8
   H2O + L-cystathionine => pyruvate + Ammonium + L-homocysteine  (cytosol)
   Genes: 592010.4.peg.1509

14. homoserine O-succinyltransferase (HSST), EC 2.3.1.46
   L-homoserine + Succinyl-CoA => CoA + O-Succinyl-L-homoserine  (cytosol)
   Genes: 592010.4.peg.684

15. Serine acetyltransferase (EC 2.3.1.30) (SERATi)
   Acetyl-CoA + L-serine => CoA + O-Acetyl-L-serine  (cytosol)
   Genes: 592010.4.peg.987

16. L-serine ammonia-lyase Glycine, serine and threonine metabolism EC:4.3.1.17 (r0060)
   L-serine => pyruvate + Ammonium  (cytosol)
   Genes: 592010.4.peg.45 and 592010.4.peg.44